# Cardiolipin Biosynthesis CL(14:1(9Z)/15:0/15:1(9Z)/18:0) (SMP0009892, PW010750)

Organism: Saccharomyces cerevisiae
Category: Metabolic

## Steps
1. Hydrogen Ion + Glycerone phosphate + NADPH => NADP + Glycerol 3-phosphate
2. (2E)-Hexadecenoyl-CoA + Glycerol 3-phosphate => Coenzyme A + 1-palmitoylglycerol 3-phosphate; catalyst: Glycerol-3-phosphate O-acyltransferase (GPT2, SCT1)
3. Palmityl-CoA + 1-palmitoylglycerol 3-phosphate => Coenzyme A + PA(14:1(9Z)/15:0); catalyst: oleoyl-CoA: lysophosphatidate acyltransferase (LOA1, ALE1, TGL4, SLC1, TGL5)
4. Transport: PA(14:1(9Z)/15:0) [Endoplasmic Reticulum] => PA(14:1(9Z)/15:0) [Mitochondrial Outer Membrane]; transporter: ERMES COMPLEX (MMM1, MDM12, MDM10, MDM34)
5. Transport: PA(14:1(9Z)/15:0) [Mitochondrial Outer Membrane] => PA(14:1(9Z)/15:0) [Inner Membrane]; transporter: Ups1/Mdm35p heterodimer (UPS1, MDM35)
6. Cytidine triphosphate + Hydrogen Ion + PA(14:1(9Z)/15:0) => CDP-DG(14:1(9Z)/15:0) + Pyrophosphate; catalyst: Phosphatidate cytidylyltransferase (CDS1, TAM41); EC 2.7.7.41
7. CDP-DG(14:1(9Z)/15:0) + Glycerol 3-phosphate => Cytidine monophosphate + PGP(16:0/16:0) + Hydrogen Ion; catalyst: CDP-diacylglycerol--glycerol-3-phosphate 3-phosphatidyltransferase (PGS1); EC 2.7.8.5
8. Water + PGP(16:0/16:0) => PG(16:0/16:0) + Phosphate; catalyst: Phosphatidylglycerophosphatase GEP4, mitochondrial (GEP4); EC 3.1.3.27
9. PG(16:0/16:0) + CDP-DG(15:1(9Z)/18:0) => Cytidine monophosphate + Hydrogen Ion + CL(14:1(9Z)/15:0/15:1(9Z)/18:0); catalyst: Cardiolipin synthase (CMP-forming) (CRD1); EC 2.7.8.41
10. CL(14:1(9Z)/15:0/15:1(9Z)/18:0) => CL(14:1(9Z)/15:0/15:1(9Z)/18:0) (the change is not specified)
11. CL(14:1(9Z)/15:0/15:1(9Z)/18:0) => 1-MLCL(0:0/14:1(9Z)/15:0/15:1(9Z)); catalyst: lipase Cldp1 (CENPK1137D_3078)
12. 1-MLCL(0:0/14:1(9Z)/15:0/15:1(9Z)) => 2-MLCL(14:1(9Z)/15:0/15:1(9Z)/0:0)
13. 2-MLCL(14:1(9Z)/15:0/15:1(9Z)/0:0) => 2-MLCL(14:1(9Z)/15:0/15:1(9Z)/0:0) (the change is not specified)
14. 2-MLCL(14:1(9Z)/15:0/15:1(9Z)/0:0) => CL(14:1(9Z)/15:0/15:1(9Z)/18:0); catalyst: transacylase Taz1p (CENPK1137D_1833)

## Proteins
Glycerol-3-phosphate O-acyltransferase 2 (GPT2, P36148); Glycerol-3-phosphate O-acyltransferase 1 (SCT1, P32784); acyl-CoA:lyso-phospholipid acyltransferase (ALE1, Q08548); Probable 1-acyl-sn-glycerol-3-phosphate acyltransferase (SLC1, P33333); Lipase 4 (TGL4, P36165); Lysophosphatidic acid:oleoyl-CoA acyltransferase 1 (LOA1, Q06508); Lipase 5 (TGL5, Q12043); CDP-diacylglycerol--glycerol-3-phosphate 3-phosphatidyltransferase (PGS1, P25578); Phosphatidate cytidylyltransferase, mitochondrial (TAM41, P53230); Phosphatidylglycerophosphatase GEP4, mitochondrial (GEP4, P38812); Protein UPS1, mitochondrial (UPS1, Q05776); Mitochondrial distribution and morphology protein 34 (MDM34, P53083); Phosphatidate cytidylyltransferase (CDS1, P38221); Mitochondrial distribution and morphology protein 35 (MDM35, O60200); Maintenance of mitochondrial morphology protein 1 (MMM1, P41800); Mitochondrial distribution and morphology protein 10 (MDM10, P18409); Mitochondrial distribution and morphology protein 12 (MDM12, Q92328); Cardiolipin synthase (CMP-forming) (CRD1, Q07560); lipase Cldp1 (CENPK1137D_3078, N1P9W4); transacylase Taz1p (CENPK1137D_1833, N1NWI7)

## Metabolites
(2E)-Hexadecenoyl-CoA; 1-MLCL(0:0/14:1(9Z)/15:0/15:1(9Z)); 1-palmitoylglycerol 3-phosphate; 2-MLCL(14:1(9Z)/15:0/15:1(9Z)/0:0); CDP-DG(14:1(9Z)/15:0); CDP-DG(15:1(9Z)/18:0); CL(14:1(9Z)/15:0/15:1(9Z)/18:0); Coenzyme A; Cytidine monophosphate; Cytidine triphosphate; Glycerol 3-phosphate; Glycerone phosphate; Hydrogen Ion; NADP; NADPH; PA(14:1(9Z)/15:0); PG(16:0/16:0); PGP(16:0/16:0); Palmityl-CoA; Phosphate; Pyrophosphate; Water

## Summary
The biosynthesis of cardiolipin (CL) begins in the endoplasmic reticulum. Glycerone phosphate interacts with an NADPH resulting in the release of NADP and glycerol 3-phosphate. Glycerol 3-phosphate reacts with glycerol-3-phosphate O-acyltransferase resulting in the release of 1-acyl-sn-glycerol 3-phosphate (lysophosphatidic acid or LysoPA). The resulting compound reacts with an acyl-CoA via lysophosphatidate acyltransferase, resulting in the release of a phosphatidic acid (PA or 1,2-diacyl-sn-glycerol 3-phosphate). Phosphatidic acid is transported to the mitochondrial outer membrane. Once in, it gets transported into the mitochondrial inner membrane. The phosphatidic acid reacts with cytidine triphosphate through a phosphatidate cytidyltransferase resulting in the release of a CDP-diacylglycerol (CDP-DG). The resulting compound reacts with a glycerol 3-phosphate through a CDP-diacylglycerol-glycerol-3-phosphate 3-phosphatidyltransferase resulting in the release of cytidine monophosphate and phosphatidylglycerophosphate (PGP). PGP reacts with phosphatidylglycerophosphatase GEP4 resulting in the release of phosphatidylglycerol (PG). PG reacts with a CDP-DG through a cardiolipin synthase resulting in the release of CL and cytidine monophosphate. Cardiolipin remodelling begins with the removal of an acyl chain to form 1-monolysocardiolipin (1-MLCL) via the lipase Cld1p. This is followed by the enzyme Taz1p transferring an acyl chain from a phospholipid (e.g. phosphatidylcholine) to reform cardiolipin.